Pathway: Thiamine metabolism - Streptomyces sp. 71268
KEGG pathway strz00730
Organism: Streptomyces sp. 71268 (Prokaryotes > Bacteria > Actinomycetota > Streptomyces)
The steps and any description are KEGG's general ones. This genome's genes are matched to them by orthology.
Only part of this genome's gene assignments is listed here.
Class: Metabolism > Metabolism of cofactors and vitamins

[Thiamine biosynthesis, archaea, AIR (+ NAD+) => TMP/TPP (module M00896, partly present)]
Step 1: Glycine + NAD+ => ADP-5-ethyl-4-methylthiazole-2-carboxylate. Reaction R12026.
Step 2: ADP-5-ethyl-4-methylthiazole-2-carboxylate => 2-(2-Carboxy-4-methylthiazol-5-yl)ethyl phosphate. Reaction R10711.
Step 3: New starting compound: Aminoimidazole ribotide => 4-Amino-2-methyl-5-(phosphooxymethyl)pyrimidine. Aminoimidazole ribotide + S-Adenosyl-L-methionine <=> 4-Amino-2-methyl-5-(phosphooxymethyl)pyrimidine + 5'-Deoxyadenosine + L-Methionine + Formate + CO (R03472, EC 4.1.99.17). Catalysed by phosphomethylpyrimidine synthase: thiC (OYE22_16335).
Step 4: 4-Amino-2-methyl-5-(phosphooxymethyl)pyrimidine => 4-Amino-5-hydroxymethyl-2-methylpyrimidine diphosphate. ATP + 4-Amino-2-methyl-5-(phosphooxymethyl)pyrimidine <=> ADP + 4-Amino-5-hydroxymethyl-2-methylpyrimidine diphosphate (R04509, EC 2.7.4.7). Catalysed by hydroxymethylpyrimidine/phosphomethylpyrimidine kinase: thiD (OYE22_07870).
Step 5: 4-Amino-5-hydroxymethyl-2-methylpyrimidine diphosphate + 2-(2-Carboxy-4-methylthiazol-5-yl)ethyl phosphate => Thiamin monophosphate. 4-Amino-5-hydroxymethyl-2-methylpyrimidine diphosphate + 2-(2-Carboxy-4-methylthiazol-5-yl)ethyl phosphate <=> Thiamin monophosphate + Diphosphate + CO2 (R10712, EC 2.5.1.3). Catalysed by thiamine-phosphate pyrophosphorylase: thiE (OYE22_26280).
Step 6: Thiamin monophosphate => Thiamin diphosphate. Reaction R00617.

[Thiamine salvage pathway, HMP/HET => TMP (module M00899, partly present)]
Step 1: 5-(2-Hydroxyethyl)-4-methylthiazole => 4-Methyl-5-(2-phosphooxyethyl)thiazole. Reaction R04448.
Step 2: New starting compound: 4-Amino-5-hydroxymethyl-2-methylpyrimidine => 4-Amino-2-methyl-5-(phosphooxymethyl)pyrimidine. ATP + 4-Amino-5-hydroxymethyl-2-methylpyrimidine <=> ADP + 4-Amino-2-methyl-5-(phosphooxymethyl)pyrimidine (R03471, EC 2.7.1.49). Catalysed by hydroxymethylpyrimidine/phosphomethylpyrimidine kinase: thiD.
Step 3: 4-Amino-2-methyl-5-(phosphooxymethyl)pyrimidine => 4-Amino-5-hydroxymethyl-2-methylpyrimidine diphosphate. Reaction R04509 (thiD), as in step 4 of module M00896.
Step 4: 4-Amino-5-hydroxymethyl-2-methylpyrimidine diphosphate + 4-Methyl-5-(2-phosphooxyethyl)thiazole => Thiamin monophosphate. 4-Amino-5-hydroxymethyl-2-methylpyrimidine diphosphate + 4-Methyl-5-(2-phosphooxyethyl)thiazole <=> Diphosphate + Thiamin monophosphate (R03223, EC 2.5.1.3). Catalysed by thiamine-phosphate pyrophosphorylase: thiE.

[Further reactions]
* 1-Deoxy-D-xylulose 5-phosphate + Iminoglycine + Thiocarboxy-[sulfur-carrier protein] => 2-[(2R,5Z)-2-Carboxy-4-methylthiazol-5(2H)-ylidene]ethyl phosphate. 1-Deoxy-D-xylulose 5-phosphate + Iminoglycine + Thiocarboxy-[sulfur-carrier protein] <=> 2-[(2R,5Z)-2-Carboxy-4-methylthiazol-5(2H)-ylidene]ethyl phosphate + Sulfur-carrier protein + 2 H2O (R10247, EC 2.8.1.10). Catalysed by thiazole synthase: OYE22_26255.
* Thiamin monophosphate => Thiamine. Thiamin monophosphate + H2O <=> Thiamine + Orthophosphate (R02135, EC 3.1.3.100). Catalysed by ribosome biogenesis GTPase / thiamine phosphate phosphatase: rsgA (OYE22_05990), rsgA (OYE22_09945).
* Thiamin diphosphate => Thiamin monophosphate. Thiamin diphosphate + H2O <=> Thiamin monophosphate + Orthophosphate (R00615, EC 3.6.1.-). Catalysed by ribosome biogenesis GTPase / thiamine phosphate phosphatase: rsgA.
* D-Glyceraldehyde 3-phosphate + Pyruvate => 1-Deoxy-D-xylulose 5-phosphate. Pyruvate + D-Glyceraldehyde 3-phosphate <=> 1-Deoxy-D-xylulose 5-phosphate + CO2 (R05636, EC 2.2.1.7). Catalysed by 1-deoxy-D-xylulose-5-phosphate synthase: dxs (OYE22_10780).
